De Novo Triacylglycerol Biosynthesis TG(18:2(9Z,12Z)/20:1(11Z)/22:5(4Z,7Z,10Z,13Z,16Z)) (SMP0090757, PW091777)

Organism: Rattus norvegicus
Category: Metabolic
Propagated by homology from PW025121

Description
A triglyceride (TG, triacylglycerol, TAG, or triacylglyceride) is an ester derived from glycerol and three fatty acids. Triglycerides are the main constituents of body fat in humans and other animals, as well as vegetable fat. They are also present in the blood to enable the bidirectional transference of adipose fat and blood glucose from the liver, and are a major component of human skin oils (Wikipedia). De novo biosynthesis of triglycerides is also known as the phosphatidic acid pathway, and it is mainly associated with the liver and adipose tissue. All membrane-localized enzymes are coloured dark green in the image. First, dihydroxyacetone phosphate (or glycerone phosphate) from glycolysis is used by the cytosolic enzyme glycerol-3-phosphate dehydrogenase [NAD(+)] to synthesize sn-glycerol 3-phosphate. Second, the mitochondrial outer membrane enzyme glycerol-3-phosphate acyltransferase esterifies an acyl-group to the sn-1 position of sn-glycerol 3-phosphate to form 1-acyl-sn-glycerol 3-phosphate (lysophosphatidic acid or LPA). The next three steps are localized to the endoplasmic reticulum membrane. The enzyme 1-acyl-sn-glycerol-3-phosphate acyltransferase converts LPA into phosphatidic acid (1,2-diacyl-sn-glycerol 3-phosphate) by esterifying an acyl-group to the sn-2 position of the glycerol backbone. Next, magnesium-dependent phosphatidate phosphatase catalyzes the conversion of phosphatidic acid into diacylglycerol. Last, the enzyme diacylglycerol O-acyltransferase synthesizes triacylglycerol from diacylglycerol and a fatty acyl-CoA.

Proteins
Glycerol-3-phosphate dehydrogenase [NAD(+)] (Gpd1l, D3ZAP9); Glycerol-3-phosphate acyltransferase 2, mitochondrial (Gpat2, D3ZI76); 1-acylglycerol-3-phosphate O-acyltransferase 1; Lipin 2; Diacylglycerol O-acyltransferase 1 (Dgat1, Q9ERM3)

Metabolites
Coenzyme A; DG(18:2(9Z,12Z)/20:1(11Z)/0:0); Dihydroxyacetone phosphate; Glycerol 3-phosphate; Gondoyl-CoA; Hydrogen Ion; LPA(18:2(9Z,12Z)/0:0); Linoleoyl-CoA; NAD; NADH; Osbondoyl-CoA; PA(18:2(9Z,12Z)/20:1(11Z)); Phosphate; TG(18:2(9Z,12Z)/20:1(11Z)/22:5(4Z,7Z,10Z,13Z,16Z)); Water

Reactions
1. NADH + Dihydroxyacetone phosphate + Hydrogen Ion => NAD + Glycerol 3-phosphate; catalyst: Glycerol-3-phosphate dehydrogenase [NAD(+)], cytoplasmic (Gpd1l)
2. Linoleoyl-CoA + Glycerol 3-phosphate => Coenzyme A + LPA(18:2(9Z,12Z)/0:0); catalyst: Glycerol-3-phosphate acyltransferase 2, mitochondrial (Gpat2)
3. Transport: LPA(18:2(9Z,12Z)/0:0) [Mitochondrial Outer Membrane] => LPA(18:2(9Z,12Z)/0:0) [Endoplasmic Reticulum Membrane]
4. Gondoyl-CoA + LPA(18:2(9Z,12Z)/0:0) => Coenzyme A + PA(18:2(9Z,12Z)/20:1(11Z)); catalyst: 1-acylglycerol-3-phosphate O-acyltransferase 1
5. Water + PA(18:2(9Z,12Z)/20:1(11Z)) => DG(18:2(9Z,12Z)/20:1(11Z)/0:0) + Phosphate; catalyst: Lipin 2
6. Osbondoyl-CoA + DG(18:2(9Z,12Z)/20:1(11Z)/0:0) => Coenzyme A + TG(18:2(9Z,12Z)/20:1(11Z)/22:5(4Z,7Z,10Z,13Z,16Z)); catalyst: Diacylglycerol O-acyltransferase (Dgat1)

Linked pathways
Glycolysis via Dihydroxyacetone phosphate